Exchange and demand reactions in Lachnospiraceae bacterium JC7
Subsystem of 1165092.0 (lanl/friendlyNets), a genome-scale metabolic model of Lachnospiraceae bacterium JC7. It holds 92 reactions.

Boundary reactions, extracellular space, both ways: H+; Fumarate; Galactose; Succinate; L-methionine R-oxide; Pb; ARSENOBETAINE; Salicin; L-Proline; Na+; Cd2+; Cbl; GLUM; D-Fructose; Glycerol-3-phosphate; L-Glutamate; Ca2+; Cu2+; L-Leucine; D-Mannitol; chromate; Cys-Gly; NH3; L-Arginine; Ornithine; Ni2+; Maltose; K+; Phosphate; L-Methionine; Citrate; Zn2+; Sucrose; L-Isoleucine; Melibiose; Dulcose; Spermidine; Carnitine; D-Methionine; L-Aspartate; N-Acetyl-D-glucosamine; L-Alanine; Gly-Cys; Ursin; Putrescine; Riboflavin; L-Cysteine; L-Arabinose; Sorbitol; Vitamin B12r; D-Alanine; Glycine; D-Mannose; Fe2+; Formate; BET; Mn2+; Co2+; L-Methionine S-oxide; Hg2+; D-Glucose; TRHL; Mg; BIOT; Vitamin B12; Choline; L-Valine; Uracil; L-Glutamine; L-Malate; L-Lysine; Calomide; Ala-Ala; psicoselysine; fructoselysine; H2O; fe3; O2; CO2.
Boundary reactions, cytosol, leaves the system: Biomass; glycogen(n-1); S-Adenosyl-4-methylthio-2-oxobutanoate.
Boundary reactions, extracellular space, enters the system: Thiamin; Deoxyadenosine; Folate; Adenosine; GSH; CoA; Heme; Cl-; 1,2-Diacyl-sn-glycerol dioctadecanoyl.
Boundary reactions, extracellular space, leaves the system: 7-8-Diaminononanoate.